Lactobacillus vini JP7.8.9 (Tjmoutinho/Lactobacillus): Ubiquinone and other terpenoid-quinone biosynthesis
Organism: Liquorilactobacillus vini JP7.8.9
12 reactions and 6 genes.
The model file names no subsystems; reactions are grouped by the subsystem or pathway that their identifiers have in BiGG, VMH, KEGG or MetaCyc, so a group may be only a fragment of its pathway.

1. L-Tyrosine:2-oxoglutarate aminotransferase, EC 2.6.1.1, 2.6.1.5, 2.6.1.57
   2-Oxoglutarate + L-Tyrosine <-> L-Glutamate + p-hydroxyphenylpyruvate  (cytosol)
   Genes: (1133851_._3_._peg_._1033 or 1133851_._3_._peg_._1882 or 1133851_._3_._peg_._990) or 1133851_._3_._peg_._1033 or 1133851_._3_._peg_._991 or 1133851_._3_._peg_._2183

2. 4-(2-carboxyphenyl)-4-oxobutanoyl-CoA dehydratase (cyclizing), EC 4.1.3.36
   H+ + Succinylbenzoyl-CoA -> H2O + 1,4-Dihydroxy-2-naphthoyl-CoA  (cytosol)
   Genes: 1133851_._3_._peg_._1780

3. Chorismate hydroxymutase, EC 5.4.4.2, 5.4.99.6
   Isochorismate -> Chorismate  (cytosol)

4. chorismate pyruvate-lyase (4-hydroxybenzoate-forming), EC 4.1.3.40
   Chorismate -> Pyruvate + 4-Hydroxybenzoate  (cytosol)

5. all-trans-octaprenyl-diphosphate:4-hydroxybenzoate 3-octaprenyltransferase, EC 2.5.1.-, 2.5.1.39
   4-Hydroxybenzoate + Farnesylfarnesylgeraniol -> PPi + H+ + 3-Octaprenyl-4-hydroxybenzoate  (cytosol)

6. 3-octaprenyl-4-hydroxybenzoate carboxy-lyase, EC 4.1.1.-
   H+ + 3-Octaprenyl-4-hydroxybenzoate -> CO2 + 2-Octaprenylphenol  (cytosol)

7. S-adenosyl-L-methionine:3-(all-trans-octaprenyl)benzene-1,2-diol 2-O-methyltransferase, EC 2.1.1.222
   S-Adenosyl-L-methionine + 2-Octaprenyl-6-hydroxyphenol -> S-Adenosyl-homocysteine + H+ + 2-Octaprenyl-6-methoxyphenol  (cytosol)

8. O-Succinylbenzoate:CoA ligase (AMP-forming), EC 6.2.1.26
   PPi + AMP + H+ + Succinylbenzoyl-CoA -> ATP + CoA + Succinylbenzoate  (cytosol)

9. (1R,6R)-6-hydroxy-2-succinylcyclohexa-2,4-diene-1-carboxylate hydrolyase (2-succinylbenzoate-forming), EC 4.2.1.113
   H2O + Succinylbenzoate -> SHCHC  (cytosol)

10. rxn03397_c, EC 2.1.1.201
   S-Adenosyl-L-methionine + 2-Octaprenyl-6-methoxy-1,4-benzoquinone -> S-Adenosyl-homocysteine + H+ + 2-Octaprenyl-3-methyl-6-methoxy-1,4-benzoquinone  (cytosol)

11. 2-Octaprenyl-3-methyl-6-methoxy-1,4-benzoquinone ,NADPH2:oxygen oxidoreductase, EC 1.14.13.-
   NADPH + O2 + H+ + 2-Octaprenyl-3-methyl-6-methoxy-1,4-benzoquinone -> H2O + NADP + 2-Octaprenyl-3-methyl-5-hydroxy-6-methoxy-1,4-benzoquinone  (cytosol)

12. 3-demethylubiquinone-9 3-o-methyltransferase, EC 2.1.1.64
   S-Adenosyl-L-methionine + 2-Octaprenyl-3-methyl-5-hydroxy-6-methoxy-1,4-benzoquinone -> S-Adenosyl-homocysteine + H+ + Ubiquinone-8  (cytosol)